Path2Models BMID000000140308: Dioxin degradation
Organism: Leptospira borgpetersenii serovar Hardjo-bovis (strain JB197)
4 reactions and 1 gene.
The model assigns no subsystems; reactions are grouped by the KEGG pathway of their KEGG reaction, so a group may be only a fragment of its pathway. Arrows are two-way because the pipeline did not curate directions.

- H(+) + NADH(2-) + biphenyl + dioxygen <-> (1S,2R)-3-phenylcyclohexa-3,5-diene-1,2-diol + NAD(+) in the intracellular. biphenyl,NADH2:oxygen oxidoreductase (2,3-hydroxylating) (EC 1.14.12.18), encoded by LBJ_2444. KEGG R05263.
- H(+) + biphenyl + dioxygen + NADPH <-> (1S,2R)-3-phenylcyclohexa-3,5-diene-1,2-diol + NADP(+) in the intracellular. biphenyl,NADH:oxygen oxidoreductase (2,3-hydroxylating) (EC 1.14.12.18), encoded by LBJ_2444. KEGG R05264.
- H(+) + dioxygen + NADPH + 4-chlorobiphenyl <-> NADP(+) + (1S,2R)-3-(4-chlorophenyl)cyclohexa-3,5-diene-1,2-diol in the intracellular. R05262 (EC 1.14.12.18), encoded by LBJ_2444. KEGG R05262.
- H(+) + NADH(2-) + dioxygen + 4-chlorobiphenyl <-> (1S,2R)-3-(4-chlorophenyl)cyclohexa-3,5-diene-1,2-diol + NAD(+) in the intracellular. biphenyl,NADH:oxygen oxidoreductase (2,3-hydroxylating) (EC 1.14.12.18), encoded by LBJ_2444. KEGG R05261.